One subsystem of AGORA2 Rothia dentocariosa ATCC 17931, a genome-scale metabolic model of Rothia dentocariosa ATCC 17931, version 2.01: 11 reactions and 9 genes.

1. aldehyde dehydrogenase (aminoacetaldehyde, nad[c]), EC 1.2.1.3
   Aminoacetaldehyde + H2O + NAD+ ⇌ Glycine + 2 H+ + NADH  (cytosol)
   Genes: g.3274.peg.773

2. acetaldehyde dehydrogenase (acetylating), EC 1.2.1.10
   Acetaldehyde + CoA + NAD+ ⇌ Acetyl-CoA + H+ + NADH  (cytosol)

3. Acetyl-CoA:carbon-dioxide ligase (ADP-forming), EC 6.4.1.2
   Acetyl-CoA + Carboxybiotin-carboxyl-carrier protein → Holocarboxylase (biotin covalent bound to Lys residue of apoC) + Malonyl-CoA  (cytosol)
   Genes: g.3274.peg.289 and g.3274.peg.289

4. phosphotransacetylase, EC 2.3.1.8
   Acetyl-CoA + phosphate ⇌ Acetyl phosphate + CoA  (cytosol)
   Genes: g.3274.peg.1769

5. acetate kinase, EC 2.7.2.1
   Acetate + ATP ⇌ Acetyl phosphate + ADP  (cytosol)
   Genes: g.3274.peg.1094

6. acylphosphatase (2), EC 3.6.1.7
   Acetyl phosphate + H2O → Acetate + H+ + phosphate  (cytosol)
   Genes: g.3274.peg.820

7. 2-Oxogluterate synthase, EC 1.2.4.2, 1.8.1.4, 2.3.1.61
   CO2 + NADH + Succinyl-CoA → 2-Oxoglutarate + CoA + NAD+  (cytosol)
   Genes: 762948.3.peg.1147

8. alcohol dehydrogenase (glycerol), EC 1.1.1.1
   D-Glyceraldehyde + H+ + NADH ⇌ Glycerol + NAD+  (cytosol)
   Genes: g.3274.peg.69

9. L-Lactate dehydrogenase, irreversible
   2 Ferricytochrome c + L-lactate → 2 Ferrocytochrome C + 2 H+ + Pyruvate  (cytosol)
   Genes: g.3274.peg.136 or g.3274.peg.436

10. L-Lactate dehydrogenase (ubiquinone), EC 1.1.2.3
   L-lactate + Ubiquinone-8 → Pyruvate + Ubiquinol-8  (cytosol)
   Genes: g.3274.peg.436 or g.3274.peg.136

11. L-Lactate dehydrogenase (menaquinone), EC 1.1.2.3
   L-lactate + Menaquinone 8 → Menaquinol 8 + Pyruvate  (cytosol)
   Genes: g.3274.peg.436 or g.3274.peg.136

Genes: g.3274.peg.773, g.3274.peg.289, g.3274.peg.1094, g.3274.peg.820, 762948.3.peg.1147, g.3274.peg.69, g.3274.peg.136, g.3274.peg.436, g.3274.peg.1769

Subsystem: Pyruvate metabolism